mRNA capping I in an organism or community that the file does not name
Subsystem of bin_134 (David-Lee86/min-com-choc), a genome-scale metabolic model of an organism or community that the file does not name. It holds 3 reactions and 5 genes.

1. RXN-21860
   a 5'-triphospho-ribonucleotide-[mRNA] + H2O => a diphospho-5'-ribonucleotide-[mRNA] + phosphate + H+  (cytosol)

2. GTP:mRNA guanylyltransferase
   a diphospho-5'-ribonucleotide-[mRNA] + GTP + H+ => a 5'-(5'-triphosphoguanosine)-(nucleotide)-[mRNA] + diphosphate  (cytosol)
   Genes: (bin_134_contig582_2603_2887_-) or (bin_134_contig582_2137_2526_-)

3. S-adenosyl-L-methionine:mRNA (guanine-7-N-)-methyltransferase
   S-adenosyl-L-methionine + a 5'-(5'-triphosphoguanosine)-(nucleotide)-[mRNA] => S-adenosyl-L-homocysteine + a 5'-(N7-methyl 5'-triphosphoguanosine)-(ribonucleotide)-[mRNA]  (cytosol)
   Genes: (bin_134_contig115_4188_4592_+) or (bin_134_contig115_4604_4759_+) or (bin_134_contig115_3826_4206_+)

Genes: bin_134_contig115_4188_4592_+, bin_134_contig115_4604_4759_+, bin_134_contig115_3826_4206_+, bin_134_contig582_2603_2887_-, bin_134_contig582_2137_2526_-